AGORA2 Enterococcus faecalis B3126: Butanoate metabolism
Organism: Enterococcus faecalis B3126
3 reactions and 2 genes.

1. acetolactate decarboxylase, EC 4.1.1.5
   (S)-2-Acetolactate + H+ => (R)-Acetoin + CO2  (cytosol)
   Genes: SAU_RS10345

2. acetoin dehydrogenase complex, EC 2.3.1.190
   (R)-Acetoin + CoA + NAD+ <=> Acetaldehyde + Acetyl-CoA + H+ + NADH  (cytosol)

3. Butyrate kinase, reversible, EC 2.7.2.7
   ATP + Butyrate <=> ADP + Butanoyl phosphate  (cytosol)
   Genes: SAU_RS12500